One subsystem of CP015225 (sDiegoMart/coralme), a genome-scale metabolic model of an organism or community that the file does not name: 47 reactions and 58 genes.
The model file names no subsystems; reactions are grouped by the subsystem or pathway that their identifiers have in BiGG, VMH, KEGG or MetaCyc, so a group may be only a fragment of its pathway.

1. Cuprous Oxidase (Cu+1), EC 1.16.3.-
   4 H+ + O2 + 4 Cu+ => 2 H2O + 4 Cu2+  (periplasm)
   Genes: G_PA14_37790 [TK06_27670] and G_PA14_37810 [TK06_27665]

2. Copper transport in via permease (no H+)
   Cu2+ [periplasm] => Cu2+ [cytosol]

3. Copper (Cu+2) ABC transporter (periplasm), EC 3.6.3.-, 3.6.3.4, 3.6.3.54
   ATP [cytosol] + H2O [cytosol] + Cu2+ [cytosol] => ADP [cytosol] + Phosphate [cytosol] + H+ [cytosol] + Cu2+ [periplasm]
   Genes: G_PA14_13170 [TK06_17490]

4. FMNH2-dependent monooxygenase, EC 1.14.14.5
   O2 + Reduced FMN + Isethionic acid => H2O + H+ + Sulfite + FMN + Glycolaldehyde  (cytosol)
   Genes: G_PA14_19560 [TK06_22555] or G_PA14_12710 [TK06_07230]

5. FMNH2-dependent monooxygenase (methanesulfonate), EC 1.14.14.34, 1.14.14.5
   O2 + Reduced FMN + Methanesulfonate => H2O + H+ + Formaldehyde + Sulfite + FMN  (cytosol)
   Genes: G_PA14_19560 [TK06_22555] or G_PA14_19560 [TK06_22555]

6. FMNH2-dependent monooxygenase (ethanesulfonate), EC 1.14.14.5
   O2 + Reduced FMN + Ethanesulfonate => H2O + H+ + Sulfite + Acetaldehyde + FMN  (cytosol)
   Genes: G_PA14_19560 [TK06_22555] or G_PA14_19560 [TK06_22555]

7. FMNH2-dependent monooxygenase (butanesulfonate), EC 1.14.14.5
   O2 + Reduced FMN + Butanesulfonate => H2O + H+ + Sulfite + FMN + Butanal  (cytosol)
   Genes: G_PA14_19560 [TK06_22555] or G_PA14_19560 [TK06_22555]

8. FMNH2-dependent monooxygenase (sulfoacetate), EC 1.14.14.5
   O2 + Reduced FMN + Sulfoacetate => H2O + H+ + Sulfite + FMN + Glyoxylate  (cytosol)
   Genes: G_PA14_19560 [TK06_22555] or G_PA14_19560 [TK06_22555]

9. Iron transport from ferric-dicitrate via ABC system (periplasm), EC 3.6.3.34
   ATP [cytosol] + H2O [cytosol] + Fe(III)dicitrate [periplasm] => ADP [cytosol] + Phosphate [cytosol] + H+ [cytosol] + 2 Citrate [cytosol] + Fe3+ [cytosol]
   Genes: G_PA14_26360 [TK06_17760] and G_PA14_26400 [TK06_17750] and G_PA14_26390 [TK06_17755]

10. Release of Fe(III) from ferric 2,3-dihydroxybenzoylserine
   Ferric 2,3-dihydroxybenzoylserine => Fe3+ + 2,3-dihydroxybenzoylserine  (cytosol)

11. Enterochelin transport (secretion periplasm)
   H+ [periplasm] + Enterochelin [periplasm] => H+ [cytosol] + Enterochelin [extracellular space]
   Genes: G_PA14_65750 [TK06_18240]

12. Enterobactin Fe(III) binding (spontaneous)
   Fe3+ + Enterochelin => Fe-enterobactin  (extracellular space)
   Genes: G_PA_s0001 [PA_s0001]

13. Mercury (Hg+2) transport out via proton antiport (periplasm)
   H+ [periplasm] + Hg2+ [cytosol] => H+ [cytosol] + Hg2+ [periplasm]
   Genes: G_PA14_12610 [TK06_25125]

14. Magnesium (+2) transport in via diffusion
   Magnesium [periplasm] => Magnesium [cytosol]
   Genes: G_PA14_52460 [TK06_28285] or G_PA14_12300 [TK06_25030]

15. Molybdate transport via ABC system (periplasm), EC 3.6.3.29
   ATP [cytosol] + H2O [cytosol] + Molybdate [periplasm] => ADP [cytosol] + Phosphate [cytosol] + H+ [cytosol] + Molybdate [cytosol]
   Genes: G_PA14_40390 [TK06_02170] and G_PA14_40410 [TK06_02165] and G_PA14_40420 [TK06_02160]

16. Sodium proton antiporter (H:NA is 1.5) (periplasm)
   3 H+ [periplasm] + 2 Sodium [cytosol] => 3 H+ [cytosol] + 2 Sodium [periplasm]
   Genes: G_PA14_41000 [TK06_03755]

17. Sodium transport out via proton antiport (cytoplasm to periplasm)
   H+ [periplasm] + Sodium [cytosol] => H+ [cytosol] + Sodium [periplasm]
   Genes: G_PA14_17010 [TK06_15380]

18. Ammonia reversible transport (periplasm)
   Ammonium [periplasm] <=> Ammonium [cytosol]
   Genes: G_PA14_69795 [TK06_22130] or G_PA14_24780 [TK06_12265]

19. NO transport (diffusion)
   Nitric oxide [periplasm] <=> Nitric oxide [cytosol]

20. O2 transport via diffusion (periplasm)
   O2 [periplasm] <=> O2 [cytosol]
   Genes: G_PA_s0001 [PA_s0001]

21. Phosphate reversible transport via symport (periplasm)
   H+ [periplasm] + Phosphate [periplasm] <=> Phosphate [cytosol] + H+ [cytosol]
   Genes: G_PA14_55770 [TK06_14275] or G_PA14_05870 [TK06_08090]

22. Phosphate transport via ABC system (uptake, periplasm), EC 3.6.3.27
   ATP [cytosol] + H2O [cytosol] + Phosphate [periplasm] => ADP [cytosol] + 2 Phosphate [cytosol] + H+ [cytosol]
   Genes: G_PA14_70830 [TK06_20390] and G_PA14_70810 [TK06_20385] and G_PA14_70850 [TK06_20395] and G_PA14_70860 [TK06_20400]

23. Salmochelin S4 Fe III reduction Fe III unloading
   Reduced riboflavin + 2 Salmochelin-S4-Fe-III => 2 H+ + Riboflavin + 2 Fe2+ + 2 Salmochelin-S4  (cytosol)

24. Iron (Fe+2) transport out via proton antiport (periplasm)
   H+ [periplasm] + Fe2+ [cytosol] => H+ [cytosol] + Fe2+ [periplasm]
   Genes: G_PA14_12610 [TK06_25125]

25. Iron (+2) transport in via permease (no H+)
   Fe2+ [periplasm] => Fe2+ [cytosol]
   Genes: G_PA14_69300 [TK06_22285]

26. Ferroxidase, EC 1.16.3.1
   4 H+ + O2 + 4 Fe2+ => 2 H2O + 4 Fe3+  (periplasm)
   Genes: G_PA14_18670 [TK06_27820]

27. Iron (III) transport via ABC system (periplasm to cytoplasm), EC 3.6.3.30
   ATP [cytosol] + H2O [cytosol] + Fe3+ [periplasm] => ADP [cytosol] + Phosphate [cytosol] + H+ [cytosol] + Fe3+ [cytosol]
   Genes: G_PA14_68900 [TK06_22460] and G_PA14_68890 [TK06_22465] and G_PA14_18600 [TK06_27795]

28. Salmochelin S4 transport secretion periplasm
   H+ [periplasm] + Salmochelin-S4 [periplasm] => H+ [cytosol] + Salmochelin-S4 [extracellular space]

29. Sulfate transport via ABC system (periplasm), EC 3.6.3.25
   ATP [cytosol] + H2O [cytosol] + Sulfate [periplasm] => ADP [cytosol] + Phosphate [cytosol] + H+ [cytosol] + Sulfate [cytosol]
   Genes: (G_PA14_03650 [TK06_20020] and G_PA14_03700 [TK06_20035] and G_PA14_03680 [TK06_20030] and G_PA14_03670 [TK06_20025]) or (G_PA14_03650 [TK06_20020] and G_PA14_03680 [TK06_20030] and G_PA14_03670 [TK06_20025] and G_PA14_45110 [TK06_29050])

30. Thiosulfate transport via ABC system (periplasm), EC 3.6.3.25
   ATP [cytosol] + H2O [cytosol] + Thiosulfate [periplasm] => ADP [cytosol] + Phosphate [cytosol] + H+ [cytosol] + Thiosulfate [cytosol]
   Genes: (G_PA14_03650 [TK06_20020] and G_PA14_03700 [TK06_20035] and G_PA14_03680 [TK06_20030] and G_PA14_03670 [TK06_20025]) or (G_PA14_03650 [TK06_20020] and G_PA14_03680 [TK06_20030] and G_PA14_03670 [TK06_20025] and G_PA14_45110 [TK06_29050])

31. Arsenate reductase, EC 1.20.4.1
   2 Reduced glutathione + Arsenate => H2O + Oxidized glutathione + Arsenite  (cytosol)
   Genes: G_PA14_51980 [TK06_28465] or G_PA14_35100 [TK06_02140]

32. Mercury (Hg+2) ABC transporter (periplasm), EC 3.6.3.3, 3.6.3.5
   ATP [cytosol] + H2O [cytosol] + Hg2+ [cytosol] => ADP [cytosol] + Phosphate [cytosol] + H+ [cytosol] + Hg2+ [periplasm]
   Genes: G_PA14_16660 [TK06_19750]

33. Cadmium (Cd+2) ABC transporter (periplasm), EC 3.6.3.3, 3.6.3.46, 3.6.3.5
   ATP [cytosol] + H2O [cytosol] + Cadmium [cytosol] => ADP [cytosol] + Phosphate [cytosol] + H+ [cytosol] + Cadmium [periplasm]
   Genes: G_PA14_16660 [TK06_19750]

34. Cadmium (+2) transport in via permease (no H+)
   Cadmium [periplasm] => Cadmium [cytosol]

35. Cobalt transport in via permease (no H+)
   Co2+ [periplasm] => Co2+ [cytosol]
   Genes: G_PA14_12300 [TK06_25030]

36. Cobalt (Co+2) ABC transporter (periplasm), EC 3.6.3.3, 3.6.3.5
   ATP [cytosol] + H2O [cytosol] + Co2+ [cytosol] => ADP [cytosol] + Phosphate [cytosol] + H+ [cytosol] + Co2+ [periplasm]
   Genes: G_PA14_16660 [TK06_19750]

37. Potassium ABC transporter (periplasm), EC 3.6.3.10, 3.6.3.12
   ATP [cytosol] + H2O [cytosol] + Potassium [periplasm] => ADP [cytosol] + Phosphate [cytosol] + H+ [cytosol] + Potassium [cytosol]
   Genes: G_PA14_43400 [TK06_12560] and G_PA14_43380 [TK06_12555] and G_PA14_43370 [TK06_12550] and G_PA14_43405 [TK06_12565]

38. Potassium transport out via proton antiport (periplasm)
   H+ [periplasm] + Potassium [cytosol] => H+ [cytosol] + Potassium [periplasm]
   Genes: G_PA14_66380 [TK06_18450] or G_PA14_72940 [TK06_21405]

39. Potassium transport in via proton symport (periplasm)
   H+ [periplasm] + Potassium [periplasm] => H+ [cytosol] + Potassium [cytosol]
   Genes: G_PA14_52400 [TK06_08970] or (G_PA14_00170 [TK06_20640] and G_PA14_40470 [TK06_02840]) or (G_PA14_00170 [TK06_20640] and G_PA14_22690 [TK06_13245])

40. Manganese (Mn+2) transport out via proton antiport (periplasm)
   H+ [periplasm] + Mn2+ [cytosol] => H+ [cytosol] + Mn2+ [periplasm]
   Genes: G_PA14_12610 [TK06_25125]

41. Manganese Mn2 transport via ABC system periplasm, EC 3.6.3.35, 3.6.3.-
   ATP [cytosol] + H2O [cytosol] + Mn2+ [periplasm] => ADP [cytosol] + Phosphate [cytosol] + H+ [cytosol] + Mn2+ [cytosol]
   Genes: G_PA14_33560 [TK06_30255] and G_PA14_33540 [TK06_30245] and G_PA14_33550 [TK06_30250]

42. Nickle (Ni+2) transport out via proton antiport (periplasm)
   H+ [periplasm] + Nickel [cytosol] => H+ [cytosol] + Nickel [periplasm]
   Genes: G_PA14_12610 [TK06_25125]

43. Nickel transport via ABC system (uptake, periplasm), EC 3.6.3.24
   ATP [cytosol] + H2O [cytosol] + Nickel [periplasm] => ADP [cytosol] + Phosphate [cytosol] + H+ [cytosol] + Nickel [cytosol]

44. Zinc (Zn+2) ABC transporter, efflux (periplasm), EC 3.6.3.5, 3.6.3.3
   ATP [cytosol] + H2O [cytosol] + Zinc [cytosol] => ADP [cytosol] + Phosphate [cytosol] + H+ [cytosol] + Zinc [periplasm]
   Genes: G_PA14_16660 [TK06_19750]

45. Zinc (Zn+2) transport via ABC system (periplasm), EC 3.6.3.5, 3.6.3.-
   ATP [cytosol] + H2O [cytosol] + Zinc [periplasm] => ADP [cytosol] + Phosphate [cytosol] + H+ [cytosol] + Zinc [cytosol]
   Genes: (G_PA14_72550 [TK06_20850] and G_PA14_72590 [TK06_20865] and G_PA14_72580 [TK06_20860]) or (G_PA14_33560 [TK06_30255] and G_PA14_33550 [TK06_30250] and G_PA14_33540 [TK06_30245])

46. Nitrite transport in via proton symport, reversible (periplasm)
   H+ [periplasm] + Nitrite [periplasm] <=> H+ [cytosol] + Nitrite [cytosol]
   Genes: G_PA14_28170 [TK06_23220] or G_PA14_41510 [TK06_12005]

47. Nitrate transport in via nitrite antiport (periplasm)
   Nitrite [cytosol] + Nitrate [periplasm] => Nitrate [cytosol] + Nitrite [periplasm]
   Genes: G_PA14_13770 [TK06_03600]

Genes: G_PA14_16660, G_PA14_12300, G_PA14_37790, G_PA14_37810, G_PA14_13170, G_PA14_19560, G_PA14_12710, G_PA14_12610, G_PA14_69300, G_PA14_68900, G_PA14_68890, G_PA14_18600, G_PA14_26360, G_PA14_26400, G_PA14_26390, G_PA14_65750, G_PA14_18670, G_PA14_43400, G_PA14_43380, G_PA14_43370, G_PA14_43405, G_PA14_66380, G_PA14_72940, G_PA14_52460, G_PA14_33560, G_PA14_33540, G_PA14_33550, G_PA14_40390, G_PA14_40410, G_PA14_40420, G_PA14_41000, G_PA14_17010, G_PA14_69795, G_PA14_24780, G_PA_s0001, G_PA14_55770, G_PA14_05870, G_PA14_70830, G_PA14_70810, G_PA14_70850, G_PA14_70860, G_PA14_03650, G_PA14_03700, G_PA14_03680, G_PA14_03670, G_PA14_45110, G_PA14_72550, G_PA14_72590, G_PA14_72580, G_PA14_51980, G_PA14_35100, G_PA14_52400, G_PA14_00170, G_PA14_40470, G_PA14_22690, G_PA14_28170, G_PA14_41510, G_PA14_13770

Subsystem: Inorganic Ion Transport and Metabolism